One subsystem of Lactobacillus salivarius strain DSM 20554 (Tjmoutinho/Lactobacillus), a genome-scale metabolic model of Ligilactobacillus salivarius: 11 reactions and 6 genes.
The model file names no subsystems; reactions are grouped by the subsystem or pathway that their identifiers have in BiGG, VMH, KEGG or MetaCyc, so a group may be only a fragment of its pathway.

- ATP + PAN ⇌ ADP + H+ + 4-phosphopantothenate in the cytosol. ATP:pantothenate 4'-phosphotransferase (EC 2.7.1.33), encoded by 1624__SBML_DOT:SBML_DOT__peg_._588 or 1624__SBML_DOT:SBML_DOT__peg_._588.
- CTP + L-Cysteine + 4-phosphopantothenate → PPi + CMP + 2 H+ + (R)-4'-Phosphopantothenoyl-L-cysteine in the cytosol. (R)-4'-Phosphopantothenate:L-cysteine ligase (EC 6.3.2.5), encoded by 1624__SBML_DOT:SBML_DOT__peg_._1604.
- ATP + N-Pantothenoylcysteine ⇌ ADP + H+ + (R)-4'-Phosphopantothenoyl-L-cysteine in the cytosol. ATP:pantothenate 4'-phosphotransferase (EC 2.7.1.33), encoded by 1624__SBML_DOT:SBML_DOT__peg_._588.
- H+ + (R)-4'-Phosphopantothenoyl-L-cysteine → CO2 + Phosphopantetheine in the cytosol. N-[(R)-4'-Phosphopantothenoyl]-L-cysteine carboxy-lyase (EC 4.1.1.36), encoded by 1624__SBML_DOT:SBML_DOT__peg_._1604 and 1624__SBML_DOT:SBML_DOT__peg_._1604.
- ATP + Phosphopantetheine ⇌ PPi + Dephospho-CoA in the cytosol. ATP:pantetheine-4'-phosphate adenylyltransferase (EC 2.7.7.3), encoded by 1624__SBML_DOT:SBML_DOT__peg_._1727.
- ATP + Dephospho-CoA → ADP + CoA + H+ in the cytosol. ATP:dephospho-CoA 3'-phosphotransferase (EC 2.7.1.24), encoded by 1624__SBML_DOT:SBML_DOT__peg_._1483.
- ATP + Pantetheine ⇌ ADP + H+ + Phosphopantetheine in the cytosol. ATP:pantothenate 4'-phosphotransferase (EC 2.7.1.33, 2.7.1.34), encoded by 1624__SBML_DOT:SBML_DOT__peg_._588.
- 2 H+ + Phosphopantetheine + apo-ACP → H2O + ACP in the cytosol. [Acyl-carrier-protein] 4'-pantetheine-phosphohydrolase (EC 3.1.4.14), no gene assigned.
- ATP + L-Cysteine + 4-phosphopantothenate → PPi + AMP + 2 H+ + (R)-4'-Phosphopantothenoyl-L-cysteine in the cytosol. (R)-4'-Phosphopantothenate:L-cysteine ligase (EC 6.3.2.5, 6.3.2.51), encoded by 1624__SBML_DOT:SBML_DOT__peg_._1604.
- NADP + Pantoate ⇌ NADPH + H+ + 2-Dehydropantoate in the cytosol. (R)-Pantoate:NADP+ 2-oxidoreductase (EC 1.1.1.169), encoded by 1624__SBML_DOT:SBML_DOT__peg_._406 or 1624__SBML_DOT:SBML_DOT__peg_._406.
- H2O + 3-Methyl-2-oxobutanoate + 5-10-Methylenetetrahydrofolate ⇌ Tetrahydrofolate + 2-Dehydropantoate in the cytosol. 5,10-Methylenetetrahydrofolate:3-methyl-2-oxobutanoate hydroxymethyltransferase (EC 2.1.2.11), encoded by 1624__SBML_DOT:SBML_DOT__peg_._1736.

Subsystem: Pantothenate and CoA biosynthesis